GCF_009696405.1 (pascalaldo/bigg_models_data): Transport, extracellular
Organism: an organism or community that the file does not name
28 reactions and 51 genes.
The model file names no subsystems; reactions are grouped by the subsystem or pathway that their identifiers have in BiGG, VMH, KEGG or MetaCyc, so a group may be only a fragment of its pathway.

- Acetaldehyde [extracellular space] ⇌ Acetaldehyde [cytosol]. Acetaldehyde reversible transport, spontaneous (no gene).
- N-Acetyl-D-mannosamine [extracellular space] + Phosphoenolpyruvate [cytosol] → N-Acetyl-D-mannosamine 6-phosphate [cytosol] + Pyruvate [cytosol]. N-acetyl-D-mannosamine transport via PTS, encoded by CLOINNGCF_009696405_18385 or (CLOINNGCF_009696405_00250 and CLOINNGCF_009696405_07785).
- L-Alanine [extracellular space] + H+ [extracellular space] → L-Alanine [cytosol] + H+ [cytosol]. L alanine reversible transport via proton symport, encoded by CLOINNGCF_009696405_01235 or CLOINNGCF_009696405_05310.
- L-Alanine [extracellular space] + Sodium [extracellular space] → L-Alanine [cytosol] + Sodium [cytosol]. Alanine-Sodium symporter, encoded by CLOINNGCF_009696405_01235 or CLOINNGCF_009696405_05310.
- Biotin [extracellular space] + H+ [extracellular space] → Biotin [cytosol] + H+ [cytosol]. Biotin uptake, encoded by CLOINNGCF_009696405_07935.
- Benzoate [extracellular space] ⇌ Benzoate [cytosol]. Benzoate transport (diffusion), spontaneous (no gene).
- CO2 [extracellular space] ⇌ CO2 [cytosol]. CO2 transporter via diffusion, spontaneous (no gene).
- ATP [cytosol] + Deoxyribose [extracellular space] + H2O [cytosol] → ADP [cytosol] + Deoxyribose [cytosol] + H+ [cytosol] + Phosphate [cytosol]. Deoxyribose transport via ABC system, encoded by CLOINNGCF_009696405_06335 and CLOINNGCF_009696405_10020.
- Fe2+ [extracellular space] → Fe2+ [cytosol]. Iron  II  transport, encoded by CLOINNGCF_009696405_05325 or CLOINNGCF_009696405_11480 or CLOINNGCF_009696405_11870 or CLOINNGCF_009696405_15110 or CLOINNGCF_009696405_18345 or CLOINNGCF_009696405_18350 or CLOINNGCF_009696405_18355 or CLOINNGCF_009696405_18750 or CLOINNGCF_009696405_18755.
- D-Fructose [extracellular space] + Phosphoenolpyruvate [cytosol] → D-Fructose 6-phosphate [cytosol] + Pyruvate [cytosol]. Fructose transport via PEP:Pyr PTS (f6p generating), encoded by CLOINNGCF_009696405_04755 or (CLOINNGCF_009696405_06405 and CLOINNGCF_009696405_06410) or (CLOINNGCF_009696405_19035 and CLOINNGCF_009696405_19040) or (CLOINNGCF_009696405_01455 and CLOINNGCF_009696405_11960 and CLOINNGCF_009696405_13870) or (CLOINNGCF_009696405_12930 and CLOINNGCF_009696405_12935 and CLOINNGCF_009696405_15155) or (CLOINNGCF_009696405_00055 and CLOINNGCF_009696405_18975 and CLOINNGCF_009696405_19400 and CLOINNGCF_009696405_21295) or (CLOINNGCF_009696405_03030 and CLOINNGCF_009696405_11060 and CLOINNGCF_009696405_11065 and CLOINNGCF_009696405_19300) or (CLOINNGCF_009696405_18465 and CLOINNGCF_009696405_18475 and CLOINNGCF_009696405_18480 and CLOINNGCF_009696405_18485).
- Glycine [extracellular space] + H+ [extracellular space] → Glycine [cytosol] + H+ [cytosol]. Glycine reversible transport via proton symport, encoded by CLOINNGCF_009696405_05310.
- Guanine [extracellular space] ⇌ Guanine [cytosol]. Guanine transport, encoded by CLOINNGCF_009696405_04005.
- Guanine [extracellular space] + H+ [extracellular space] → Guanine [cytosol] + H+ [cytosol]. Guanine reversible transport via proton symport, encoded by CLOINNGCF_009696405_05215.
- H2O [extracellular space] ⇌ H2O [cytosol]. H2O transport via diffusion, spontaneous (no gene).
- H+ [extracellular space] + Hypoxanthine [extracellular space] → H+ [cytosol] + Hypoxanthine [cytosol]. Hypoxanthine reversible transport via proton symport, encoded by CLOINNGCF_009696405_05215.
- H+ [extracellular space] + Potassium [extracellular space] → H+ [cytosol] + Potassium [cytosol]. Potassium reversible transport  via proton symport, encoded by CLOINNGCF_009696405_20240.
- H+ [extracellular space] + Maltose [extracellular space] → H+ [cytosol] + Maltose [cytosol]. Maltose transport in via proton symport, encoded by CLOINNGCF_009696405_16980.
- H+ [extracellular space] + D-Mannose [extracellular space] → H+ [cytosol] + D-Mannose [cytosol]. D mannose transport in via proton symport, encoded by CLOINNGCF_009696405_16980.
- Ammonium [extracellular space] ⇌ Ammonium [cytosol]. Ammonia reversible transport, encoded by CLOINNGCF_009696405_10210.
- Protoheme [extracellular space] ⇌ Protoheme [cytosol]. Heme transport, encoded by CLOINNGCF_009696405_06180.
- H+ [extracellular space] + Spermidine [cytosol] → H+ [cytosol] + Spermidine [extracellular space]. Spermidine transport in via proton antiport, encoded by CLOINNGCF_009696405_06705.
- H+ [extracellular space] + Sucrose [extracellular space] → H+ [cytosol] + Sucrose [cytosol]. Sucrose transport in via proton symport, encoded by CLOINNGCF_009696405_16980.
- Thymine [extracellular space] ⇌ Thymine [cytosol]. Thymine reversible transport via facilated diffusion, encoded by CLOINNGCF_009696405_04005.
- Uracil [extracellular space] ⇌ Uracil [cytosol]. Uracil transport via facilated diffusion, encoded by CLOINNGCF_009696405_04005.
- D-Xylose [extracellular space] ⇌ D-Xylose [cytosol]. D xylose reversible transport, encoded by CLOINNGCF_009696405_13340 and CLOINNGCF_009696405_13345 and CLOINNGCF_009696405_19470 and CLOINNGCF_009696405_21170.
Boundary reactions, cytosol, both ways: D-Aspartate.
Boundary reactions, extracellular space, both ways: Glycolate; Octadecenoate (n-C18:1).